One subsystem of ArabidopsisJuvenileLeafModel (emilpaulitz/PCM), a genome-scale metabolic model of Arabidopsis thaliana: 12 reactions and 8 genes.

- H2O + thiamine-phosphate => thiamin + phosphate + 3 H+ in the cytoplasm. thiamin monophosphate phosphohydrolase (EC 3.1.3.2), no gene assigned.
- thiamin + ATP => AMP + thiamine pyrophosphate in the cytoplasm. Thiamine pyrophosphokinase (EC 2.7.6.2), encoded by NUDT24 or NUDT20 or TPK1 or TPK2.
- thiamin triphosphate + H2O <=> thiamine pyrophosphate + 3 H+ + phosphate in the Golgi_appratus. Thiamin-triphosphate phosphohydrolase (EC 3.6.1.28), no gene assigned.
- thiamine pyrophosphate + H2O => thiamine-phosphate + 3 H+ + phosphate in the Golgi_appratus. Thiamin diphosphate phosphohydrolase (EC 3.6.1.15), encoded by APY1 or APY2.
- thiamin triphosphate + H2O <=> thiamine pyrophosphate + phosphate + 3 H+ in the mitochondrion. Thiamin-triphosphate phosphohydrolase (EC 3.6.1.28), no gene assigned.
- 4-methyl-5-(beta-hydroxyethyl)thiazole + ATP => 4-methyl-5-(beta-hydroxyethyl)thiazole phosphate + ADP in the plastid. Hydroxyethylthiazole kinase (EC 2.7.1.50), encoded by AT3G24030.
- 4-methyl-5-(beta-hydroxyethyl)thiazole phosphate + H+ + 4-amino-5-hydroxymethyl-2-methylpyrimidine-pyrophosphate => diphosphate + thiamine-phosphate in the plastid. Thiamine-phosphate pyrophosphorylase (EC 2.5.1.3), encoded by TH1.
- H2O + thiamine-phosphate => thiamin + phosphate + 3 H+ in the plastid. thiamin monophosphate phosphohydrolase (EC 3.1.3.2), no gene assigned.
- H2O + thiamin <=> 4-methyl-5-(beta-hydroxyethyl)thiazole + hydroxymethylpyrimidine + H+ in the plastid. Thiamin hydrolase (EC 3.5.99.2), no gene assigned.
- ATP + hydroxymethylpyrimidine => hydroxymethylpyrimidine phosphate + ADP in the plastid. Hydroxymethylpyrimidine kinase (EC 2.7.1.49), encoded by TH1.
- ATP + hydroxymethylpyrimidine phosphate => 4-amino-5-hydroxymethyl-2-methylpyrimidine-pyrophosphate + ADP in the plastid. Phosphomethylpyrimidine kinase (EC 2.7.4.7), encoded by TH1.
- thiamin + ATP => thiamine pyrophosphate + AMP in the plastid. Thiamine pyrophosphokinase (EC 2.7.6.2), encoded by NUDT24 or NUDT20 or TPK1 or TPK2.

Genes: APY1, APY2, AT3G24030, TH1, NUDT24, NUDT20, TPK1, TPK2

Subsystem: Thiamine metabolism